Riboflavin metabolism in Lacticaseibacillus paracasei subsp. paracasei ATCC 25302 = DSM 5622 = JCM 8130
Subsystem of Lactobacillus paracasei subsp. paracasei JCM 8130 (Tjmoutinho/Lactobacillus), a genome-scale metabolic model of Lacticaseibacillus paracasei subsp. paracasei ATCC 25302 = DSM 5622 = JCM 8130. It holds 3 reactions and 2 genes.
The model file names no subsystems; reactions are grouped by the subsystem or pathway that their identifiers have in BiGG, VMH, KEGG or MetaCyc, so a group may be only a fragment of its pathway.

1. ATP:riboflavin 5'-phosphotransferase, EC 2.7.1.26
   ATP + Riboflavin ⇌ ADP + FMN + H+  (cytosol)
   Genes: 1226298_._3_._peg_._1550 and 1226298_._3_._peg_._1550

2. ATP:FMN adenylyltransferase, EC 2.7.7.2
   ATP + FMN → PPi + FAD  (cytosol)
   Genes: 1226298_._3_._peg_._1550 and 1226298_._3_._peg_._1550

3. 2,5-Diamino-6-hydroxy-4-(5-phosphoribosylamino)-pyrimidine 2-aminohydrolase, EC 3.5.4.26
   H2O + H+ + 2,5-Diamino-6-(5'-phosphoribosylamino)-4-pyrimidineone → NH3 + 5-Amino-6--5-phosphoribosylaminouracil  (cytosol)
   Genes: 1226298_._3_._peg_._1108

Genes: 1226298_._3_._peg_._1550, 1226298_._3_._peg_._1108